One subsystem of BiGGr 1045010_61, a genome-scale metabolic model of Escherichia coli O157 (genome 1045010.61): 8 reactions and 2 genes.
The model file names no subsystems; reactions are grouped by the subsystem or pathway that their identifiers have in BiGG, VMH, KEGG or MetaCyc, so a group may be only a fragment of its pathway.

1. NADPHX dehydratase
   ADP(3-) + (S)-NADPHX(4-) → adenosine 5'-monophosphate(2-) + hydron + NADPH(4-) + phosphate  (cytosol)
   Genes: LCJNCHEO_01599

2. NADPH hydratase
   H2O + NADPH(4-) → (R)-NADPHX(4-)  (cytosol)
   Genes: LCJNCHEO_04300

3. NADPHX epimerase
   (R)-NADPHX(4-) ⇌ (S)-NADPHX(4-)  (cytosol)
   Genes: LCJNCHEO_01599

4. NADPH hydratase
   H2O + NADPH(4-) → (S)-NADPHX(4-)  (cytosol)
   Genes: LCJNCHEO_04300

5. NADH hydratase
   H2O + NADH(2-) → (R)-NADHX(2-)  (cytosol)
   Genes: LCJNCHEO_04300

6. NADHX epimerase
   (S)-NADHX(2-) ⇌ (R)-NADHX(2-)  (cytosol)
   Genes: LCJNCHEO_01599

7. NADHX dehydratase
   ADP(3-) + (S)-NADHX(2-) → adenosine 5'-monophosphate(2-) + hydron + NADH(2-) + phosphate  (cytosol)
   Genes: LCJNCHEO_01599

8. NADH hydratase
   H2O + NADH(2-) → (S)-NADHX(2-)  (cytosol)
   Genes: LCJNCHEO_04300

Subsystem: Metabolite Repair